Glycine, serine, alanine, and threonine metabolism in Lactobacillus paracasei subsp paracasei Lpp122
Subsystem of AGORA2 Lactobacillus paracasei subsp paracasei Lpp122, a genome-scale metabolic model of Lactobacillus paracasei subsp paracasei Lpp122, version 2.01. It holds 14 reactions and 15 genes.
Reactions are grouped by the subsystem they have in other AGORA2 strains.

1. aspartate kinase, irreversible
   L-aspartate + ATP → 4-Phospho-L-aspartate + ADP  (cytoplasm)
   Genes: 1256218.3.1376.peg or 1256218.3.2339.peg

2. aspartate-semialdehyde dehydrogenase, EC 1.2.1.11
   L-Aspartate 4-semialdehyde + NADP+ + phosphate ⇌ 4-Phospho-L-aspartate + H+ + NADPH  (cytoplasm)
   Genes: 1256218.3.2341_2.peg

3. choline dehydrogenase, EC 1.1.1.-, 1.1.1.1
   Choline + NAD+ → betaine aldehyde + H+ + NADH  (cytoplasm)
   Genes: LPP122_RS04375 or LPP122_RS08720

4. glycine cleavage complex, EC 2.1.2.10
   S-Aminomethyldihydrolipoylprotein + 5,6,7,8-Tetrahydrofolate → Dihydrolipolprotein + 5,10-Methylenetetrahydrofolate + Ammonium  (cytoplasm)
   Genes: (unknown gene and LPP122_RS05365) or LPP122_RS12115 or WP_003565971.1

5. glycine-cleavage complex, EC 1.8.1.4
   Dihydrolipolprotein + NAD+ → H+ + Lipoylprotein + NADH  (cytoplasm)
   Genes: (LPP122_RS05365 and unknown genes and LPP122_RS05365 and unknown gene)

6. Glycine Hydroxymethyltransferase, Reversible, EC 2.1.2.1
   L-serine + 5,6,7,8-Tetrahydrofolate ⇌ Glycine + H2O + 5,10-Methylenetetrahydrofolate  (cytoplasm)
   Genes: 1256218.3.1665.peg

7. glycerate dehydrogenase, EC 1.1.1.29
   H+ + 3-hydroxypyruvate + NADH ⇌ D-glycerate + NAD+  (cytoplasm)
   Genes: LPP122_RS07810 or LPP122_RS07810 or LPP122_RS07810

8. Glycerate dehydrogenase (NADP), EC 1.1.1.79, 1.1.1.81
   H+ + 3-hydroxypyruvate + NADPH ⇌ D-glycerate + NADP+  (cytoplasm)
   Genes: LPP122_RS07810 or LPP122_RS07810

9. homoserine dehydrogenase (NADH), EC 1.1.1.3
   L-homoserine + NAD+ ⇌ L-Aspartate 4-semialdehyde + H+ + NADH  (cytoplasm)
   Genes: 1256218.3.1377.peg

10. homoserine dehydrogenase (NADPH), EC 1.1.1.3
   L-homoserine + NADP+ ⇌ L-Aspartate 4-semialdehyde + H+ + NADPH  (cytoplasm)
   Genes: 1256218.3.1377.peg

11. homoserine kinase, EC 2.7.1.39
   ATP + L-homoserine → ADP + H+ + O-phosphonato-L-homoserine(2-)  (cytoplasm)
   Genes: 1256218.3.1379_6.peg

12. Threonine Synthase, EC 4.2.3.1
   H2O + O-phosphonato-L-homoserine(2-) → phosphate + L-threonine  (cytoplasm)
   Genes: 1256218.3.1378.peg

13. L-Threonine Deaminase, EC 4.3.1.19
   L-threonine → 2-Oxobutanoate + Ammonium  (cytoplasm)
   Genes: 1256218.3.2172_2.peg

14. 3-Phospho-D-glycerateNAD+ 2-oxidoreductase, EC 1.1.1.95
   3-Phospho-D-glycerate + NAD+ ⇌ 3-phosphonatooxypyruvate(3-) + H+ + NADH  (cytoplasm)
   Genes: 1256218.3.1204.peg

Genes: 1256218.3.2341_2.peg, 1256218.3.1376.peg, 1256218.3.2339.peg, LPP122_RS04375, LPP122_RS08720, LPP122_RS05365, LPP122_RS12115, WP_003565971.1, 1256218.3.1665.peg, LPP122_RS07810, 1256218.3.1377.peg, 1256218.3.1379_6.peg, 1256218.3.1204.peg, 1256218.3.2172_2.peg, 1256218.3.1378.peg